A KEGG organism pathway
Organism: Flavobacterium psychrophilum FPG3 (Prokaryotes > Bacteria > Bacteroidota > Flavobacterium)
The steps and any description are KEGG's general ones. This genome's genes are matched to them by orthology.

Reaction sequence 1:
(1) L-Methionine => S-Adenosyl-L-methionine. Orthophosphate + Diphosphate + S-Adenosyl-L-methionine <=> ATP + L-Methionine + H2O (R00177, EC 2.5.1.6). Catalysed by S-adenosylmethionine synthetase: FPG3_01495.
(2) S-Adenosyl-L-methionine => S-Adenosyl-L-homocysteine. S-Adenosyl-L-methionine + DNA cytosine <=> S-Adenosyl-L-homocysteine + 5-Methylcytosine in DNA (R04858, EC 2.1.1.37). Catalysed by DNA (cytosine-5)-methyltransferase 1: FPG3_07035, FPG3_07095.
(3) S-Adenosyl-L-homocysteine => L-Homocysteine. S-Adenosyl-L-homocysteine + H2O <=> Adenosine + L-Homocysteine (R00192, EC 3.13.2.1). Catalysed by adenosylhomocysteinase: FPG3_01045.
(4) L-Serine + L-Homocysteine => L-Cystathionine. L-Serine + L-Homocysteine <=> L-Cystathionine + H2O (R01290, EC 4.2.1.22). Catalysed by cystathionine beta-synthase: FPG3_03505, FPG3_06435.

Further reactions:
  L-Aspartate => 4-Phospho-L-aspartate. ATP + L-Aspartate <=> ADP + 4-Phospho-L-aspartate (R00480, EC 2.7.2.4). Catalysed by aspartate kinase: FPG3_01650; bifunctional aspartokinase / homoserine dehydrogenase 1: FPG3_01390.
  4-Phospho-L-aspartate => L-Aspartate 4-semialdehyde. L-Aspartate 4-semialdehyde + Orthophosphate + NADP+ <=> 4-Phospho-L-aspartate + NADPH + H+ (R02291, EC 1.2.1.11). Catalysed by aspartate-semialdehyde dehydrogenase: FPG3_05050.
  L-Aspartate 4-semialdehyde <=> L-Homoserine. L-Homoserine + NAD+ <=> L-Aspartate 4-semialdehyde + NADH + H+ (R01773, EC 1.1.1.3). Catalysed by bifunctional aspartokinase / homoserine dehydrogenase 1: FPG3_01390.
  L-Aspartate 4-semialdehyde <=> L-Homoserine. L-Homoserine + NADP+ <=> L-Aspartate 4-semialdehyde + NADPH + H+ (R01775, EC 1.1.1.3). Catalysed by bifunctional aspartokinase / homoserine dehydrogenase 1: FPG3_01390.
  L-Cystathionine <=> L-Cysteine. L-Cystathionine + H2O <=> L-Cysteine + Ammonia + 2-Oxobutanoate (R01001, EC 4.4.1.1). Catalysed by cystathionine gamma-lyase: FPG3_01915.
  L-Serine <=> O-Acetyl-L-serine. L-Serine + Acetyl-CoA <=> O-Acetyl-L-serine + CoA (R00586, EC 2.3.1.30). Catalysed by serine O-acetyltransferase: FPG3_03215, FPG3_03240.
  L-Methionine => Methanethiol. L-Methionine + H2O <=> Methanethiol + Ammonia + 2-Oxobutanoate (R00654, EC 4.4.1.11). Catalysed by methionine-gamma-lyase: FPG3_09380.
  Methanethiol => L-Methionine. O-Acetyl-L-homoserine + Methanethiol <=> L-Methionine + Acetate (R00651, EC 2.5.1.49). Catalysed by O-acetylhomoserine (thiol)-lyase: FPG3_01400.
  O-Acetyl-L-homoserine => L-Homocysteine. O-Acetyl-L-homoserine + Hydrogen sulfide <=> L-Homocysteine + Acetate (R01287, EC 2.5.1.49). Catalysed by O-acetylhomoserine (thiol)-lyase: FPG3_01400.
  O-Acetyl-L-homoserine => L-Homocysteine. O-Acetyl-L-homoserine + Thiosulfate + Thioredoxin + H+ <=> L-Homocysteine + Sulfite + Thioredoxin disulfide + Acetate (R02026). Catalysed by O-acetylhomoserine (thiol)-lyase: FPG3_01400.
  2-Oxobutanoate <=> (S)-2-Aminobutanoate. (S)-2-Aminobutanoate + 2-Oxoglutarate <=> 2-Oxobutanoate + L-Glutamate (R10991, EC 2.6.1.42). Catalysed by branched-chain amino acid aminotransferase: FPG3_09340, FPG3_07970, FPG3_02380.
  L-Cysteine <=> Pyruvate. L-Cysteine + H2O <=> Hydrogen sulfide + Pyruvate + Ammonia (R00782, EC 4.4.1.1). Catalysed by cystathionine gamma-lyase: FPG3_01915.
  3-Sulfino-L-alanine => 3-Sulfinylpyruvate. 3-Sulfino-L-alanine + 2-Oxoglutarate <=> 3-Sulfinylpyruvate + L-Glutamate (R02619, EC 2.6.1.1). Catalysed by aspartate aminotransferase: FPG3_02165, FPG3_09575.
  L-Cysteine <=> Mercaptopyruvate. L-Cysteine + 2-Oxoglutarate <=> Mercaptopyruvate + Glutamate (R00896, EC 2.6.1.1). Catalysed by aspartate aminotransferase: FPG3_02165, FPG3_09575.
  L-Cysteate <=> 3-Sulfopyruvate. L-Cysteate + 2-Oxoglutarate <=> 3-Sulfopyruvate + L-Glutamate (R02433, EC 2.6.1.1). Catalysed by aspartate aminotransferase: FPG3_02165, FPG3_09575.
  L-Cystine => Thiocysteine. L-Cystine + H2O <=> Pyruvate + Ammonia + Thiocysteine (R02408, EC 4.4.1.1). Catalysed by cystathionine gamma-lyase: FPG3_01915.
  L-Serine => Dehydroalanine. L-Serine <=> Dehydroalanine + H2O (R00590, EC 4.3.1.17). Catalysed by L-serine dehydratase: FPG3_06500.
  O-Phospho-L-serine <=> 3-Phosphonooxypyruvate. O-Phospho-L-serine + 2-Oxoglutarate <=> 3-Phosphonooxypyruvate + L-Glutamate (R04173, EC 2.6.1.52). Catalysed by phosphoserine aminotransferase: FPG3_05595.
  3-Phosphonooxypyruvate <=> 3-Phospho-D-glycerate. 3-Phospho-D-glycerate + NAD+ <=> 3-Phosphonooxypyruvate + NADH + H+ (R01513, EC 1.1.1.95). Catalysed by D-3-phosphoglycerate dehydrogenase / 2-oxoglutarate reductase: FPG3_00370, FPG3_05590.
  L-Methionine S-oxide => L-Methionine. L-Methionine + Thioredoxin disulfide + H2O <=> L-Methionine S-oxide + Thioredoxin (R02025, EC 1.8.4.14). Catalysed by L-methionine (R)-S-oxide reductase: FPG3_07785.
  (2R)-3-Sulfolactate <=> 3-Sulfopyruvate. (2R)-3-Sulfolactate + NAD+ <=> 3-Sulfopyruvate + NADH + H+ (R07136, EC 1.1.1.37). Catalysed by malate dehydrogenase: FPG3_05070.

Compounds on the reference map, across all species:
S-Adenosyl-L-methionine; S-Adenosyl-L-homocysteine; Pyruvate; L-Alanine; L-Aspartate; Glutathione; Sulfate; L-Serine; L-Methionine; Sulfite; L-Cysteine; 2-Oxobutanoate; L-Homocysteine; 5'-Methylthioadenosine; 3-Phospho-D-glycerate; L-Homoserine; Hydrogen sulfide; Methanethiol; L-Aspartate 4-semialdehyde; L-Cystine; L-Cysteate; 3-Sulfino-L-alanine; D-Cysteine; Mercaptopyruvate; O-Acetyl-L-serine; O-Phospho-L-serine; O-Acetyl-L-homoserine; O-Phospho-L-homoserine; O-Succinyl-L-homoserine; S-Adenosylmethioninamine; 4-Methylthio-2-oxobutanoic acid; 1-Aminocyclopropane-1-carboxylate; L-Homocystine; Thiocysteine; Dehydroalanine; L-Cystathionine; (S)-2-Aminobutanoate; L-Methionine S-oxide; 4-Phospho-L-aspartate; 5-Methylthio-D-ribose; N-Formylmethionine; 3-Phosphonooxypyruvate; S-Inosyl-L-homocysteine; S-Ribosyl-L-homocysteine; S-Methyl-5-thio-D-ribose 1-phosphate; S-Methyl-5-thio-D-ribulose 1-phosphate; Nicotianamine; Aminoacyl-L-methionine; S-Glutathionyl-L-cysteine; 3-Sulfinylpyruvate; 3-Sulfopyruvate; 3-Mercaptolactate; S-Sulfo-L-cysteine; Ethylene; 3-(Methylthio)propanoate; Sulfur dioxide; 1-Deoxy-D-xylulose 5-phosphate; HSO3-; (S)-3-Sulfolactate; (2R)-3-Sulfolactate; 1,2-Dihydroxy-5-(methylthio)pent-1-en-3-one; 2,3-Diketo-5-methylthiopentyl-1-phosphate; 2-Hydroxy-3-keto-5-methylthiopentenyl-1-phosphate; N-Acyl-L-homoserine lactone; 5'-S-Methyl-5'-thioinosine; gamma-L-Glutamyl-L-2-aminobutyrate; Ophthalmate; S-Methyl-1-thio-D-xylulose 5-phosphate

The pathway described above: Cysteine and methionine metabolism - Flavobacterium psychrophilum FPG3
KEGG pathway fpo00270
Class: Metabolism > Amino acid metabolism

Cysteine and methionine are sulfur-containing amino acids. Cysteine is synthesized from serine through different pathways in different organism groups. In bacteria and plants, cysteine is converted from serine (via acetylserine) by transfer of hydrogen sulfide. In animals, methionine-derived homocysteine is used as sulfur source and its condensation product with serine (cystathionine) is converted to cysteine. Cysteine is metabolized to pyruvate in multiple routes. Methionine is an essential amino acid, which animals cannot synthesize. In bacteria and plants, methionine is synthesized from aspartate. S-Adenosylmethionine (SAM), synthesized from methionine and ATP, is a methyl group donor in many important transfer reactions including DNA methylation for regulation of gene expression. SAM may also be used to regenerate methionine in the methionine salvage pathway.

Modules complete in this genome:
  Methionine degradation (M00035)
  Cysteine biosynthesis, homocysteine + serine => cysteine (M00338)

Related pathways:
  Glycolysis / Gluconeogenesis; Alanine, aspartate and glutamate metabolism; Glycine, serine and threonine metabolism; Valine, leucine and isoleucine biosynthesis; Taurine and hypotaurine metabolism; Glutathione metabolism; Pyruvate metabolism; Propanoate metabolism; Pantothenate and CoA biosynthesis; Terpenoid backbone biosynthesis; Sulfur metabolism
